Ubiquinone and other terpenoid-quinone biosynthesis in Salmonella enterica subsp enterica serovar Agona str SH10GFN094
Subsystem of AGORA2 Salmonella enterica subsp enterica serovar Agona str SH10GFN094, a genome-scale metabolic model of Salmonella enterica subsp enterica serovar Agona str SH10GFN094, version 2.01. It holds 24 reactions and 18 genes.

- 2-Octaprenyl-3-methyl-6-methoxy-1,4-benzoquinone + Nicotinamide adenine dinucleotide phosphate - reduced + O2 → Water + Nicotinamide adenine dinucleotide phosphate + 2-Octaprenyl-3-methyl-5-hydroxy-6-methoxy-1,4-benzoquinone in the cytosol. oxidoreductase (EC 1.14.13.-), encoded by 1262654.4.1603_16.peg.
- S-Adenosyl-L-methionine + 2-Octaprenyl-3-methyl-5-hydroxy-6-methoxy-1,4-benzoquinone ⇌ S-Adenosyl-L-homocysteine + Ubiquinone-8 in the cytosol. 3-demethylubiquinone-9 3-o-methyltransferase (EC 2.1.1.64), encoded by 1262654.4.1355_11.peg or 1262654.4.1355_11.peg or 1262654.4.3304_11.peg or 1262654.4.3304_11.peg.
- 2-Demethylmenaquinone 8 + S-Adenosyl-L-methionine ⇌ S-Adenosyl-L-homocysteine + proton + Menaquinone 8 in the cytosol. S-adenosylmethione:2-demthylmenaquinone methyltransferase (menaquinone 8), encoded by 1262654.4.947.peg.
- 2-Demethylmenaquinol 8 + S-Adenosyl-L-methionine → S-Adenosyl-L-homocysteine + proton + Menaquinol 8 in the cytosol. S-adenosylmethione:2-demthylmenaquinole methyltransferase (menaquinone 8) (EC 2.1.1.163), no gene assigned.
- chorismate → 4-hydroxybenzoate + Pyruvate in the cytosol. Chorismate pyruvate lyase (EC 4.1.3.40), encoded by 1262654.4.324_1.peg.
- 4-hydroxybenzoate + all-trans-Octaprenyl diphosphate → 3-Octaprenyl-4-hydroxybenzoate + Diphosphate in the cytosol. Hydroxybenzoate octaprenyltransferase (EC 2.5.1.39), encoded by 1262654.4.323_4.peg.
- 3-Octaprenyl-4-hydroxybenzoate + proton → 2-Octaprenylphenol + Carbon dioxide in the cytosol. Octaprenyl-hydroxybenzoate decarboxylase (EC 4.1.1.-), encoded by 1262654.4.939_6.peg.
- 2-Octaprenylphenol + proton + Nicotinamide adenine dinucleotide phosphate - reduced + O2 → 2-Octaprenyl-6-hydroxyphenol + Water + Nicotinamide adenine dinucleotide phosphate in the cytosol. R04987 (EC 1.14.13.-), encoded by 1262654.4.2119.peg.
- 2-Octaprenyl-6-hydroxyphenol + S-Adenosyl-L-methionine → 2-Octaprenyl-6-methoxyphenol + S-Adenosyl-L-homocysteine + proton in the cytosol. 2-octaprenyl-6-hydroxyphenol methylase (EC 2.1.1.222, 2.1.1.64), encoded by 1262654.4.1355_11.peg or 1262654.4.1355_11.peg or 1262654.4.3304_11.peg or 1262654.4.3304_11.peg.
- 2-Octaprenyl-6-methoxyphenol + O2 → 2-Octaprenyl-6-methoxy-1,4-benzoquinone + Water in the cytosol. 2-octaprenyl-6-methoxyphenol hydroxylase (EC 1.14.13.-), encoded by 1262654.4.2117.peg.
- 2-Octaprenyl-6-methoxyphenol + 2 ATP + 3 Water + Nicotinamide adenine dinucleotide → 2-Octaprenyl-6-methoxy-1,4-benzoquinol + 2 ADP + 3 proton + Nicotinamide adenine dinucleotide - reduced + 2 hydrogenphosphate in the cytosol. 2-octaprenyl-6-methoxyphenol hydroxylase (anaerobic) (EC 1.14.13.-), no gene assigned.
- 2-Octaprenyl-6-methoxy-1,4-benzoquinol + S-Adenosyl-L-methionine → 2-Octaprenyl-3-methyl-6-methoxy- 1,4-benzoquinol + S-Adenosyl-L-homocysteine + proton in the cytosol. 2-Octaprenyl-6-methoxy-benzoquinol methylase (EC 2.1.1.201), no gene assigned.
- 2-Octaprenyl-3-methyl-6-methoxy- 1,4-benzoquinol + 2 ATP + 3 Water + Nicotinamide adenine dinucleotide → 2-Octaprenyl-3-methyl-5-hydroxy-6-methoxy-1,4-benzoquinol + 2 ADP + 3 proton + Nicotinamide adenine dinucleotide - reduced + 2 hydrogenphosphate in the cytosol. 2-Octaprenyl-3-methyl-6-methoxy-1,4-benzoquinol hydroxylase (anaerobic) (EC 1.14.13.-), no gene assigned.
- 2-Octaprenyl-3-methyl-5-hydroxy-6-methoxy-1,4-benzoquinol + S-Adenosyl-L-methionine → S-Adenosyl-L-homocysteine + proton + Ubiquinol-8 in the cytosol. 3-Dimethylubiquinonol 3-methyltransferase (EC 2.1.1.64), no gene assigned.
- 2-Octaprenylphenol + 2 ATP + 3 Water + Nicotinamide adenine dinucleotide → 2-Octaprenyl-6-hydroxyphenol + 2 ADP + 3 proton + Nicotinamide adenine dinucleotide - reduced + 2 hydrogenphosphate in the cytosol. 2-Octaprenylphenol hydroxylase (anaerobic), no gene assigned.
- chorismate ⇌ Isochorismate in the cytosol. isochorismate synthase (EC 5.4.99.6), encoded by 1262654.4.3269.peg.
- 2-Oxoglutarate + proton + Isochorismate → 2-Succinyl-5-enolpyruvyl-6-hydroxy-3-cyclohexene-1-carboxylate + Carbon dioxide in the cytosol. 2-succinyl-5-enolpyruvyl-6-hydroxy-3-cyclohexene-1-carboxylic-acid synthase (EC 2.2.1.9), encoded by 1262654.4.3270.peg.
- 2-Succinyl-5-enolpyruvyl-6-hydroxy-3-cyclohexene-1-carboxylate → 2-Succinyl-6-hydroxy-2,4-cyclohexadiene-1-carboxylate + Pyruvate in the cytosol. 2-succinyl-6-hydroxy-2,4-cyclohexadiene-1-carboxylate synthase (EC 4.2.99.20), encoded by 1262654.4.3271.peg.
- 2-Succinyl-6-hydroxy-2,4-cyclohexadiene-1-carboxylate → Water + o-Succinylbenzoate in the cytosol. O-succinylbenzoate-CoA synthase (EC 4.2.1.-), encoded by 1262654.4.3273.peg.
- ATP + Coenzyme A + o-Succinylbenzoate → AMP + Diphosphate + O-Succinylbenzoyl-CoA in the cytosol. o-succinylbenzoate-CoA ligase (EC 6.2.1.26), encoded by 1262654.4.3274.peg.
- proton + O-Succinylbenzoyl-CoA → 1,4-Dihydroxy-2-naphthoyl-CoA + Water in the cytosol. 1,4-dihydroxy-2-naphthoyl-CoA synthase, encoded by F515_RS39650.
- 1,4-Dihydroxy-2-naphthoyl-CoA + Water → Coenzyme A + 1,4-Dihydroxy-2-naphthoate + proton in the cytosol. 1,4-dihydroxy-2-naphthoyl-CoA hydrolase, encoded by 1262654.4.3583.peg.
- 1,4-Dihydroxy-2-naphthoate + all-trans-Octaprenyl diphosphate → 2-Demethylmenaquinone 8 + Carbon dioxide + proton + Diphosphate in the cytosol. 1,4-dihydroxy-2-naphthoate octaprenyltransferase, encoded by 1262654.4.909.peg.
- O-Succinylbenzoyl-CoA → Coenzyme A + 1,4-Dihydroxy-2-naphthoate in the cytosol. naphthoate synthase (EC 4.1.3.36), encoded by 1262654.4.3272.peg.

Genes: 1262654.4.1603_16.peg, 1262654.4.2117.peg, 1262654.4.947.peg, 1262654.4.324_1.peg, 1262654.4.909.peg, F515_RS39650, 1262654.4.1355_11.peg, 1262654.4.3304_11.peg, 1262654.4.323_4.peg, 1262654.4.3269.peg, 1262654.4.3583.peg, 1262654.4.2119.peg, 1262654.4.3272.peg, 1262654.4.939_6.peg, 1262654.4.3270.peg, 1262654.4.3271.peg, 1262654.4.3274.peg, 1262654.4.3273.peg